Cardiolipin Biosynthesis CL(22:5(7Z,10Z,13Z,16Z,19Z)/22:6(4Z,7Z,10Z,13Z,16Z,19Z)/22:5(4Z,7Z,10Z,13Z,16Z)/16:0) (SMP0344750)

Organism: Mus musculus
Category: Metabolite Pathway / Metabolic

Description:
Cardiolipin (CL) is an important component of the inner mitochondrial membrane where it constitutes about 20% of the total lipid composition. It is essential for the optimal function of numerous enzymes that are involved in mitochondrial energy metabolism (Wikipedia). Cardiolipin biosynthesis occurs mainly in the mitochondria, but there also exists an alternative synthesis route for CDP-diacylglycerol that takes place in the endoplasmic reticulum. This second route may supplement this pathway. All membrane-localized enzymes are coloured dark green in the image. First, dihydroxyacetone phosphate (or glycerone phosphate) from glycolysis is used by the cytosolic enzyme glycerol-3-phosphate dehydrogenase [NAD(+)] to synthesize sn-glycerol 3-phosphate. Second, the mitochondrial outer membrane enzyme glycerol-3-phosphate acyltransferase esterifies an acyl-group to the sn-1 position of sn-glycerol 3-phosphate to form 1-acyl-sn-glycerol 3-phosphate (lysophosphatidic acid or LPA). Third, the enzyme 1-acyl-sn-glycerol-3-phosphate acyltransferase converts LPA into phosphatidic acid (PA or 1,2-diacyl-sn-glycerol 3-phosphate) by esterifying an acyl-group to the sn-2 position of the glycerol backbone. PA is then transferred to the inner mitochondrial membrane to continue cardiolipin synthesis. Fourth, magnesium-dependent phosphatidate cytidylyltransferase catalyzes the conversion of PA into CDP-diacylglycerol. Fifth, CDP-diacylglycerol--glycerol-3-phosphate 3-phosphatidyltransferase synthesizes phosphatidylglycerophosphate (PGP). Sixth, phosphatidylglycerophosphatase and protein-tyrosine phosphatase dephosphorylates PGP to form phosphatidylglycerol (PG). Last, cardiolipin synthase catalyzes the synthesis of cardiolipin by transferring a phosphatidyl group from a second CDP-diacylglycerol to PG. It requires a divalent metal cation cofactor.

References:
PMID 3027100, PMID 3755721, PMID 3015943, PMID 1721057, PMID 16682971, PMID 16141072